phaeogem Ectocarpus sp3 FEMALE: genome-scale metabolic model of Ectocarpus
A metabolic network built with AuReMe; subsystems are MetaCyc pathways.

The model has 2833 reactions, 3342 metabolites and 5267 genes. Metabolites by compartment: cytosol 3283, extracellular 59.

Subsystems (reactions, genes):
- Reactions with no subsystem: 1086, 3630
- palmitate biosynthesis II (type II fatty acid synthase): 31, 38
- PWY-8279: 28, 38
- tetradecanoate biosynthesis (mitochondria): 25, 27
- hydroxylated fatty acid biosynthesis (plants): 22, 21
- tRNA charging: 21, 120
- Ac/N-end rule pathway: 21, 21
- streptorubin B biosynthesis: 20, 27
- ultra-long-chain fatty acid biosynthesis: 20, 19
- mycolate biosynthesis: 17, 38
- very long chain fatty acid biosynthesis II: 16, 19
- protein N-glycosylation initial phase (eukaryotic): 15, 31
- heterolactic fermentation: 14, 66
- purine nucleobases degradation II (anaerobic): 14, 20
- Arg/N-end rule pathway (eukaryotic): 14, 23
- tRNA methylation (yeast): 13, 27
- oleate biosynthesis IV (anaerobic): 13, 7
- 2-methyl-branched fatty acid beta-oxidation: 13, 17
- gluconeogenesis I: 12, 72
- Bifidobacterium shunt: 12, 62
- Calvin-Benson-Bassham cycle: 12, 48
- gluconeogenesis III: 12, 69
- octanoyl-[acyl-carrier protein] biosynthesis (mitochondria, yeast): 12, 26
- formaldehyde assimilation III (dihydroxyacetone cycle): 11, 54
- plasmalogen biosynthesis I (aerobic): 11, 31
- glycolysis III (from glucose): 11, 69
- glycolysis I (from glucose 6-phosphate): 11, 72
- mixed acid fermentation: 11, 31
- 24-epi-campesterol, fucosterol, and clionasterol biosynthesis (diatoms): 10, 10
- phytosterol biosynthesis (plants): 10, 10
- folate transformations I: 10, 20
- Rubisco shunt: 10, 37
- glycolysis II (from fructose 6-phosphate): 10, 69
- C4 photosynthetic carbon assimilation cycle, PEPCK type: 10, 27
- superpathway of pyrimidine deoxyribonucleotides de novo biosynthesis (E. coli): 10, 50
- methylaspartate cycle: 10, 28
- 8-amino-7-oxononanoate biosynthesis I: 10, 13
- docosahexaenoate biosynthesis III (6-desaturase, mammals): 10, 21
- (4Z,7Z,10Z,13Z,16Z)-docosapentaenoate biosynthesis (6-desaturase): 10, 16
- C4 photosynthetic carbon assimilation cycle, NAD-ME type: 9, 29
- L-arginine biosynthesis III (via N-acetyl-L-citrulline): 9, 25
- methylerythritol phosphate pathway I: 9, 23
- methylerythritol phosphate pathway II: 9, 23
- glycolysis IV (plant cytosol): 9, 58
- gluconeogenesis II (Methanobacterium thermoautotrophicum): 9, 54
- pyridoxal 5'-phosphate salvage II (plants): 9, 9
- folate transformations II: 9, 19
- L-arginine biosynthesis II (acetyl cycle): 9, 21
- flavin biosynthesis I (bacteria and plants): 9, 14
- flavin biosynthesis III (fungi): 9, 13
- palmitoleate biosynthesis I (from (5Z)-dodec-5-enoate): 9, 17
- inositol diphosphates biosynthesis: 8, 7
- TCA cycle III (animals): 8, 22
- N10-formyl-tetrahydrofolate biosynthesis: 8, 19
- adenosine nucleotides degradation I: 8, 23
- L-citrulline biosynthesis: 8, 14
- pyrimidine deoxyribonucleotides de novo biosynthesis I: 8, 50
- phytate degradation II: 8, 2
- mevalonate pathway I: 7, 24
- isoprene biosynthesis II (engineered): 7, 24
- anaerobic energy metabolism (invertebrates, mitochondrial): 7, 30
- formaldehyde assimilation II (assimilatory RuMP Cycle): 7, 31
- TCA cycle II (plants and fungi): 7, 22
- TCA cycle I (prokaryotic): 7, 19
- superpathway of glucose and xylose degradation: 7, 47
- formaldehyde assimilation I (serine pathway): 7, 28
- Entner-Doudoroff pathway I: 7, 45
- (S)-lactate fermentation to propanoate, acetate and hydrogen: 7, 22
- 3-hydroxypropanoate/4-hydroxybutanate cycle: 7, 34
- fatty acid beta-oxidation I: 7, 23
- L-lysine biosynthesis VI: 7, 17
- L-lysine biosynthesis I: 7, 18
- reductive TCA cycle I: 7, 21
- pyrimidine deoxyribonucleotides de novo biosynthesis III: 7, 47
- pyrimidine deoxyribonucleotides biosynthesis from CTP: 7, 40
- ceramide and sphingolipid recycling and degradation (yeast): 7, 29
- flavin biosynthesis II (archaea): 7, 11
- photorespiration: 7, 22
- pheomelanin biosynthesis: 7, 2
- protein ubiquitination: 7, 345
- C20 prostanoid biosynthesis: 6, 18
- mevalonate pathway II (archaea): 6, 21
- mevalonate pathway IV (archaea): 6, 21
- cholesterol biosynthesis (plants, early side-chain reductase): 6, 10
- cholesterol biosynthesis II (via 24,25-dihydrolanosterol): 6, 9
- pentose phosphate pathway (non-oxidative branch) II: 6, 25
- heparan sulfate biosynthesis: 6, 16
- ABH and Lewis epitopes biosynthesis from type 1 precursor disaccharide: 6, 3
- TCA cycle VIII (Chlamydia): 6, 21
- glycerol degradation to butanol: 6, 41
- glycolysis V (Pyrococcus): 6, 45
- 3-phosphoinositide degradation: 6, 35
- anaerobic energy metabolism (invertebrates, cytosol): 6, 22
- reductive glycine pathway of autotrophic CO2 fixation: 6, 11
- L-isoleucine biosynthesis I (from threonine): 6, 13
- purine ribonucleosides degradation: 6, 10
- L-Ndelta-acetylornithine biosynthesis: 6, 11
- L-lysine biosynthesis II: 6, 15
- L-lysine biosynthesis III: 6, 14
- UMP biosynthesis I: 6, 10
- heme degradation I: 6, 24
- L-glutamine biosynthesis III: 6, 15
- TCA cycle V (2-oxoglutarate synthase): 6, 18
- TCA cycle IV (2-oxoglutarate decarboxylase): 6, 18
- diacylglycerol and triacylglycerol biosynthesis: 6, 45
- ethylene biosynthesis III (microbes): 6, 15
- stachyose degradation: 6, 31
- tetrapyrrole biosynthesis I (from glutamate): 6, 16
- L-histidine biosynthesis: 6, 6
- NAD de novo biosynthesis I (from aspartate): 6, 10
- NAD de novo biosynthesis IV (anaerobic): 6, 10
- pyridoxal 5'-phosphate salvage I: 6, 8
- 3,8-divinyl-chlorophyllide a biosynthesis III (aerobic, light independent): 6, 12
- 3,8-divinyl-chlorophyllide a biosynthesis I (aerobic, light-dependent): 6, 13
- molybdopterin biosynthesis: 6, 10
- 8-oxo-(d)GTP detoxification II: 6, 5
- cholesterol biosynthesis (diatoms): 6, 10
- icosapentaenoate biosynthesis V (8-desaturase, lower eukaryotes): 6, 19
- arachidonate biosynthesis IV (8-detaturase, lower eukaryotes): 6, 21
- stearate biosynthesis II (bacteria and plants): 6, 23
- anandamide biosynthesis I: 6, 64
- 3-phosphoinositide biosynthesis: 5, 49
- mevalonate pathway III (archaea): 5, 19
- 1,3-propanediol biosynthesis (engineered): 5, 34
- phosphatidate biosynthesis (yeast): 5, 31
- procollagen hydroxylation and glycosylation: 5, 24
- pentose phosphate pathway (non-oxidative branch): 5, 14
- arsenic detoxification (mammals): 5, 0
- cis-vaccenate biosynthesis: 5, 17
- complex N-linked glycan biosynthesis (vertebrates): 5, 24
- chorismate biosynthesis from 3-dehydroquinate: 5, 9
- 2-carboxy-1,4-naphthoquinol biosynthesis: 5, 6
- 1D-myo-inositol hexakisphosphate biosynthesis II (mammalian): 5, 8
- 1D-myo-inositol hexakisphosphate biosynthesis I (from Ins(1,4,5)P3): 5, 2
- 1D-myo-inositol hexakisphosphate biosynthesis V (from Ins(1,3,4)P3): 5, 4
- 1-butanol autotrophic biosynthesis (engineered): 5, 37
- Entner-Doudoroff pathway III (semi-phosphorylative): 5, 25
- ethylene biosynthesis V (engineered): 5, 18
- sphingolipid biosynthesis (plants): 5, 8
- fatty acid elongation -- saturated: 5, 26
- phospholipases: 5, 41
- vitamin E biosynthesis (tocopherols): 5, 7
- purine nucleobases degradation I (anaerobic): 5, 9
- 5-oxo-L-proline metabolism: 5, 10
- oleate beta-oxidation: 5, 14
- L-ornithine biosynthesis I: 5, 13
- fatty acid beta-oxidation VI (peroxisome): 5, 21
- fatty acid beta-oxidation II (peroxisome): 5, 21
- adenosine nucleotides degradation II: 5, 21
- nucleoside and nucleotide degradation (archaea): 5, 17
- inosine-5'-phosphate biosynthesis II: 5, 8
- 5-aminoimidazole ribonucleotide biosynthesis I: 5, 16
- mitochondrial NADPH production (yeast): 5, 44
- glycogen degradation I: 5, 22
- L-tryptophan biosynthesis: 5, 8
- urea cycle: 5, 14
- indole-3-acetate biosynthesis II: 5, 10
- UMP biosynthesis II: 5, 9
- UMP biosynthesis III: 5, 9
- 3-hydroxypropanoate cycle: 5, 22
- L-leucine degradation I: 5, 18
- type I lipoteichoic acid biosynthesis (S. aureus): 5, 34
- pyrimidine deoxyribonucleotides de novo biosynthesis IV: 5, 31
- partial TCA cycle (obligate autotrophs): 5, 12
- UTP and CTP dephosphorylation I: 5, 23
- L-methionine biosynthesis II (plants): 5, 10
- sucrose biosynthesis I (from photosynthesis): 5, 40
- folate polyglutamylation: 5, 13
- sucrose degradation II (sucrose synthase): 5, 26
- reductive TCA cycle II: 5, 17
- incomplete reductive TCA cycle: 5, 19
- ppGpp biosynthesis: 5, 30
- sucrose biosynthesis II: 5, 26
- glycogen degradation II: 5, 18
- UDP-N-acetyl-D-galactosamine biosynthesis II: 5, 22
- UDP-N-acetyl-D-glucosamine biosynthesis II: 5, 26
- starch biosynthesis: 5, 14
- glutathione-mediated detoxification II: 5, 44
- glutathione-mediated detoxification I: 5, 39
- 3,8-divinyl-chlorophyllide a biosynthesis II (anaerobic): 5, 11
- C4 photosynthetic carbon assimilation cycle, NADP-ME type: 5, 17
- pyridine nucleotide cycling (plants): 5, 15
- thiamine salvage IV (yeast): 5, 5
- 4-amino-2-methyl-5-diphosphomethylpyrimidine biosynthesis II: 5, 10
- spermine and spermidine degradation II: 5, 2
- serotonin degradation: 5, 27
- cholesterol biosynthesis (algae, late side-chain reductase): 5, 8
- spermine and spermidine degradation I: 5, 3
- starch degradation II: 5, 8
- docosahexaenoate biosynthesis I (lower eukaryotes): 5, 16
- stearate biosynthesis IV: 5, 22
- palmitoyl ethanolamide biosynthesis: 5, 33
- ubiquinol-10 biosynthesis (eukaryotic): 5, 21
- (5Z)-dodecenoate biosynthesis I: 5, 7
- CDP-diacylglycerol biosynthesis II: 4, 22
- D-myo-inositol (1,4,5)-trisphosphate biosynthesis: 4, 38
- L-isoleucine degradation I: 4, 12
- L-tryptophan degradation X (mammalian, via tryptamine): 4, 30
- vitamin K-epoxide cycle: 4, 5
- aerobic respiration II (cytochrome c) (yeast): 4, 42
- aerobic respiration I (cytochrome c): 4, 55
- ascorbate recycling (cytosolic): 4, 6
- PWY1ZNC-1: 4, 7
- phosphopantothenate biosynthesis I: 4, 11
- (S)-reticuline biosynthesis I: 4, 10
- glycine betaine degradation I: 4, 6
- ubiquinol-9 biosynthesis (eukaryotic): 4, 19
- UDP-N-acetyl-D-glucosamine biosynthesis I: 4, 15
- peptidoglycan recycling I: 4, 10
- phosphatidylcholine acyl editing: 4, 42
- biosynthesis of Lewis epitopes (H. pylori): 4, 4
- gala-series glycosphingolipids biosynthesis: 4, 16
- 1D-myo-inositol hexakisphosphate biosynthesis IV (Dictyostelium): 4, 8
- L-selenocysteine biosynthesis II (archaea and eukaryotes): 4, 14
- photosynthetic 3-hydroxybutanoate biosynthesis (engineered): 4, 25
- sphingolipid biosynthesis (yeast): 4, 3
- L-valine degradation I: 4, 23
- PWY66-429: 4, 25
- tRNA processing: 4, 16
- phosphatidate metabolism, as a signaling molecule: 4, 26
- flavonoid di-C-glucosylation: 4, 7
- NADH repair: 4, 3
- S-methyl-5-thio-alpha-D-ribose 1-phosphate degradation I: 4, 9
- formaldehyde oxidation I: 4, 12
- superpathway of fermentation (Chlamydomonas reinhardtii): 4, 8
- L-valine biosynthesis: 4, 11
- L-isoleucine biosynthesis III: 4, 11
- L-isoleucine biosynthesis II: 4, 10
- L-glutamate degradation V (via hydroxyglutarate): 4, 17
- purine deoxyribonucleosides degradation I: 4, 7
- adenine and adenosine salvage III: 4, 8
- inosine-5'-phosphate biosynthesis I: 4, 8
- superpathway of 5-aminoimidazole ribonucleotide biosynthesis: 4, 16
- 5-aminoimidazole ribonucleotide biosynthesis II: 4, 16
- D-galactose degradation I (Leloir pathway): 4, 34
- L-arginine degradation VI (arginase 2 pathway): 4, 12
- L-arginine biosynthesis IV (archaebacteria): 4, 13
- L-arginine biosynthesis I (via L-ornithine): 4, 13
- glyoxylate assimilation: 4, 21
- biotin-carboxyl carrier protein assembly: 4, 20
- L-phenylalanine biosynthesis II: 4, 4
- reactive oxygen species degradation: 4, 40
- CDP-diacylglycerol biosynthesis I: 4, 27
- sphingosine and sphingosine-1-phosphate metabolism: 4, 13
- L-tyrosine biosynthesis II: 4, 3
- TCA cycle VII (acetate-producers): 4, 11
- TCA cycle VI (Helicobacter): 4, 11
- L-methionine biosynthesis I: 4, 9
- homocysteine and cysteine interconversion: 4, 9
- pyrimidine deoxyribonucleotide phosphorylation: 4, 24
- coenzyme A biosynthesis I (prokaryotic): 4, 10
- coenzyme A biosynthesis II (eukaryotic): 4, 10
- diphthamide biosynthesis II (eukaryotes): 4, 11
- dTDP-L-rhamnose biosynthesis: 4, 11
- pyrimidine deoxyribonucleotides de novo biosynthesis II: 4, 44
- formaldehyde oxidation VII (THF pathway): 4, 6
- mannitol cycle: 4, 9
- superpathway of glyoxylate cycle and fatty acid degradation: 4, 15
- pyruvate fermentation to propanoate I: 4, 16
- L-ascorbate biosynthesis I (L-galactose pathway): 4, 9
- guanosine ribonucleotides de novo biosynthesis: 4, 31
- NAD/NADP-NADH/NADPH cytosolic interconversion (yeast): 4, 14
- L-ornithine biosynthesis II: 4, 7
- L-proline biosynthesis I: 4, 12
- 6-hydroxymethyl-dihydropterin diphosphate biosynthesis I: 4, 4
- toxoflavin biosynthesis: 4, 9
- guanosine nucleotides degradation III: 4, 17
- guanosine nucleotides degradation II: 4, 19
- inosine 5'-phosphate degradation: 4, 20
- hydrogen sulfide biosynthesis II (mammalian): 4, 5
- NAD(P)/NADPH interconversion: 4, 51
- NAD biosynthesis from 2-amino-3-carboxymuconate semialdehyde: 4, 6
- NAD salvage pathway I (PNC VI cycle): 4, 5
- PWY-8187: 4, 10
- L-phenylalanine degradation IV (mammalian, via side chain): 4, 20
- glycogen biosynthesis III (from alpha-maltose 1-phosphate): 4, 25
- heme b biosynthesis I (aerobic): 4, 8
- noradrenaline and adrenaline degradation: 4, 2
- brassinolide biosynthesis II: 4, 1
- dicranin biosynthesis: 4, 4
- very long chain fatty acid biosynthesis I: 4, 20
- seleno-amino acid biosynthesis (plants): 4, 16
- NADH repair (prokaryotes): 4, 3
- icosapentaenoate biosynthesis III (8-desaturase, mammals): 4, 17
- juniperonate biosynthesis: 4, 17
- lipoate biosynthesis and incorporation (yeast): 4, 14
- NADPH repair (eukaryotes): 4, 3
- NADPH repair (prokaryotes): 4, 3
- (9Z)-tricosene biosynthesis: 4, 13
- zymosterol biosynthesis: 4, 6
- phospholipid remodeling (phosphatidylethanolamine, yeast): 4, 79
- vitamin E biosynthesis (tocotrienols): 4, 2
- monoacylglycerol metabolism (yeast): 4, 32
- sterol:steryl ester interconversion (yeast): 4, 3
- sciadonate biosynthesis: 4, 19
- arachidonate biosynthesis V (8-detaturase, mammals): 4, 19
- dapdiamides biosynthesis: 4, 2
- gondoate biosynthesis (anaerobic): 4, 27
- plasmalogen degradation: 4, 3
- pentachlorophenol degradation: 4, 22
- anandamide biosynthesis II: 4, 13
- 2-arachidonoylglycerol biosynthesis: 4, 16
- arsenic detoxification (yeast): 4, 4
- phytate degradation I: 4, 6
- (5Z)-dodecenoate biosynthesis II: 4, 7
- phytol degradation: 4, 34
- CDP-diacylglycerol biosynthesis III: 3, 20
- propanoate fermentation to 2-methylbutanoate: 3, 7
- chitin degradation to ethanol: 3, 12
- glutathione-peroxide redox reactions: 3, 19
- cholesterol biosynthesis I: 3, 6
- photosynthesis light reactions: 3, 11
- NADPH to cytochrome c oxidase via plastocyanin: 3, 14
- 2-oxoisovalerate decarboxylation to isobutanoyl-CoA: 3, 9
- ergosterol biosynthesis I: 3, 4
- jasmonic acid biosynthesis: 3, 9
- pentose phosphate pathway (partial): 3, 10
- ubiquinol-8 biosynthesis (eukaryotic): 3, 7
- glycine betaine degradation II (mammalian): 3, 5
- L-methionine salvage from L-homocysteine: 3, 9
- ubiquinol-9 biosynthesis (prokaryotic): 3, 19
- fatty acid biosynthesis initiation I: 3, 16
- complex N-linked glycan biosynthesis (plants): 3, 4
- protein O-mannosylation III (mammals, core M3): 3, 3
- chondroitin biosynthesis: 3, 3
- i antigen and I antigen biosynthesis: 3, 1
- terminal O-glycans residues modification (via type 2 precursor disaccharide): 3, 1
- trans-lycopene biosynthesis II (oxygenic phototrophs and green sulfur bacteria): 3, 5
- L-phenylalanine degradation III: 3, 9
- D-myo-inositol (1,3,4)-trisphosphate biosynthesis: 3, 9
- D-myo-inositol (3,4,5,6)-tetrakisphosphate biosynthesis: 3, 3
- D-myo-inositol (1,4,5,6)-tetrakisphosphate biosynthesis: 3, 3
- 1D-myo-inositol hexakisphosphate biosynthesis III (Spirodela polyrrhiza): 3, 6
- phosphatidylethanolamine biosynthesis II: 3, 11
- choline biosynthesis III: 3, 7
- type IV lipoteichoic acid biosynthesis (S. pneumoniae): 3, 8
- phosphatidylcholine biosynthesis I: 3, 11
- UDP-alpha-D-glucuronate biosynthesis (from myo-inositol): 3, 3
- superpathway of phospholipid biosynthesis II (plants): 3, 5
- 2-oxoglutarate decarboxylation to succinyl-CoA: 3, 9
- Entner-Doudoroff pathway II (non-phosphorylative): 3, 12
- ceramide de novo biosynthesis: 3, 5
- ethylmalonyl-CoA pathway: 3, 8
- D-myo-inositol (1,4,5)-trisphosphate degradation: 3, 12
- chitin degradation II (Vibrio): 3, 8
- beta-(1,4)-mannan degradation: 3, 11
- L-asparagine degradation III (mammalian): 3, 7
- urate conversion to allantoin I: 3, 4
- flavonoid biosynthesis: 3, 7
- naringenin biosynthesis (engineered): 3, 7
- L-tyrosine degradation I: 3, 12
- L-histidine degradation III: 3, 5
- pentose phosphate pathway (oxidative branch) I: 3, 19
- ethanol degradation IV: 3, 19
- ethanol degradation II: 3, 20
- acetylene degradation: 3, 7
- pyruvate fermentation to acetate II: 3, 7
- ethanolamine utilization: 3, 7
- L-lysine fermentation to acetate and butanoate: 3, 9
- pyruvate fermentation to isobutanol (engineered): 3, 6
- L-isoleucine biosynthesis IV: 3, 8
- ketogenesis: 3, 12
- fatty acid beta-oxidation (peroxisome, yeast): 3, 12
- purine deoxyribonucleosides degradation II: 3, 7
- S-adenosyl-L-methionine cycle II: 3, 8
- glyphosate degradation III: 3, 11
- (aminomethyl)phosphonate degradation: 3, 11
- adenosine ribonucleotides de novo biosynthesis: 3, 33
- adenosine deoxyribonucleotides de novo biosynthesis II: 3, 27
- L-arginine degradation IV (arginine decarboxylase/agmatine deiminase pathway): 3, 3
- putrescine biosynthesis II: 3, 3
- inosine-5'-phosphate biosynthesis III: 3, 8
- L-alanine degradation II (to D-lactate): 3, 8
- nitric oxide biosynthesis II (mammals): 3, 5
- ectoine biosynthesis: 3, 7
- dipicolinate biosynthesis: 3, 10
- L-homoserine biosynthesis: 3, 11
- cardiolipin biosynthesis I: 3, 7
- chitin biosynthesis: 3, 22
- L-tyrosine biosynthesis III: 3, 2
- L-tyrosine biosynthesis I: 3, 8
- L-phenylalanine biosynthesis I: 3, 7
- glyoxylate cycle: 3, 12
- UTP and CTP dephosphorylation II: 3, 8
- UTP and CTP de novo biosynthesis: 3, 30
- taurine biosynthesis II: 3, 5
- taurine biosynthesis I: 3, 4
- pyrimidine ribonucleosides salvage I: 3, 19
- Fe(II) oxidation: 3, 52
- PWY-5386-1: 3, 12
- guanosine deoxyribonucleotides de novo biosynthesis II: 3, 27
- tetrahydrofolate biosynthesis: 3, 7
- dTMP de novo biosynthesis (mitochondrial): 3, 7
- diphthamide biosynthesis I (archaea): 3, 9
- thiazole component of thiamine diphosphate biosynthesis I: 3, 31
- pyridoxal 5'-phosphate biosynthesis I: 3, 10
- methyl ketone biosynthesis (engineered): 3, 13
- stellatic acid biosynthesis: 3, 29
- reductive acetyl coenzyme A pathway I (homoacetogenic bacteria): 3, 5
- formate assimilation into 5,10-methylenetetrahydrofolate: 3, 5
- bisabolene biosynthesis (engineered): 3, 31
- all-trans-farnesol biosynthesis: 3, 31
- D-sorbitol degradation I: 3, 6
- sucrose degradation III (sucrose invertase): 3, 11
- sucrose degradation IV (sucrose phosphorylase): 3, 17
- D-galactose detoxification: 3, 28
- glycine biosynthesis II: 3, 10
- glycine cleavage: 3, 10
- glucose and glucose-1-phosphate degradation: 3, 17
- PWY-8142: 3, 6
- D-glucuronate degradation I: 3, 4
- L-ascorbate biosynthesis IV (animals, D-glucuronate pathway): 3, 4
- glycogen biosynthesis I (from ADP-D-Glucose): 3, 11
- glycogen biosynthesis II (from UDP-D-Glucose): 3, 5
- glycine betaine degradation III: 3, 5
- 6-hydroxymethyl-dihydropterin diphosphate biosynthesis III (Chlamydia): 3, 9
- heme b biosynthesis II (oxygen-independent): 3, 7
- L-tryptophan degradation XI (mammalian, via kynurenine): 3, 11
- superpathway of nicotine biosynthesis: 3, 6
- nicotine biosynthesis: 3, 6
- UDP-N-acetyl-D-galactosamine biosynthesis III: 3, 11
- leukotriene biosynthesis: 3, 3
- GDP-mannose biosynthesis: 3, 11
- L-dopa and L-dopachrome biosynthesis: 3, 2
- NAD salvage pathway V (PNC V cycle): 3, 5
- NAD salvage pathway II (PNC IV cycle): 3, 4
- aerobic respiration III (alternative oxidase pathway): 3, 43
- tetrapyrrole biosynthesis II (from glycine): 3, 5
- thiamine formation from pyrithiamine and oxythiamine (yeast): 3, 3
- L-proline biosynthesis III: 3, 8
- coenzyme A biosynthesis III (archaea): 3, 9
- L-serine biosynthesis I: 3, 4
- cardiolipin biosynthesis III: 3, 5
- cardiolipin biosynthesis II: 3, 5
- phenylethanol biosynthesis: 3, 15
- succinate to cytochrome c oxidase via plastocyanin: 3, 13
- L-threonine degradation I: 3, 3
- heme b biosynthesis V (aerobic): 3, 7
- allantoin degradation IV (anaerobic): 3, 1
- melatonin degradation I: 3, 12
- methylhalides biosynthesis (plants): 3, 2
- 8-oxo-(d)GTP detoxification I: 3, 4
- caffeine degradation III (bacteria, via demethylation): 3, 4
- assimilatory sulfate reduction III: 3, 7
- xyloglucan degradation II (exoglucanase): 3, 13
- L-ascorbate degradation III: 3, 1
- fatty acid salvage: 3, 9
- docosahexaenoate biosynthesis IV (4-desaturase, mammals): 3, 9
- ergosterol biosynthesis II: 3, 5
- ubiquinol-6 biosynthesis from 4-aminobenzoate (yeast): 3, 7
- phospholipid remodeling (phosphatidylcholine, yeast): 3, 31
- triacylglycerol degradation: 3, 42
- (4Z,7Z,10Z,13Z,16Z)-docosa-4,7,10,13,16-pentaenoate biosynthesis II (4-desaturase): 3, 8
- phospholipid desaturation: 3, 2
- heme b biosynthesis IV (Gram-positive bacteria): 3, 6
- ubiquinol-6 biosynthesis from 4-hydroxybenzoate (eukaryotic): 3, 7
- arsenate detoxification I: 3, 5
- succinate to chytochrome c oxidase via cytochrome c6: 3, 13
- guanosine nucleotides degradation I: 3, 17
- 9-lipoxygenase and 9-allene oxide synthase pathway: 3, 1
- betaxanthin biosynthesis: 3, 5
- sucrose degradation V (sucrose alpha-glucosidase): 3, 22
- ubiquinol-7 biosynthesis (eukaryotic): 3, 7
- ubiquinol-10 biosynthesis (prokaryotic): 3, 19
- stearate biosynthesis I (animals and fungi): 3, 19
- pyruvate decarboxylation to acetyl CoA: 3, 22
- H. pylori 26695 O-antigen biosynthesis: 3, 1
- L-tyrosine degradation III: 3, 9
- 2'-deoxymugineic acid phytosiderophore biosynthesis: 2, 2
- glycerol-3-phosphate shuttle: 2, 11
- L-carnitine biosynthesis: 2, 2
- Spodoptera littoralis pheromone biosynthesis: 2, 1
- phycourobilin biosynthesis: 2, 3
- phycoerythrobilin biosynthesis I: 2, 3
- assimilatory sulfate reduction I: 2, 3
- ascorbate glutathione cycle: 2, 3
- phosphopantothenate biosynthesis III (archaebacteria): 2, 8
- L-leucine biosynthesis: 2, 7
- 2-methylcitrate cycle I: 2, 4
- 2-methylcitrate cycle II: 2, 4
- alkylnitronates degradation: 2, 8
- ubiquinol-8 biosynthesis (prokaryotic): 2, 6
- cobalamin salvage (eukaryotic): 2, 4
- wax esters biosynthesis II: 2, 14
- protein O-mannosylation I (yeast): 2, 2
- protein O-mannosylation II (mammals, core M1 and core M2): 2, 2
- mucin core 1 and core 2 O-glycosylation: 2, 10
- glycosaminoglycan-protein linkage region biosynthesis: 2, 20
- galactolipid biosynthesis I: 2, 7
- plastoquinol-9 biosynthesis II: 2, 5
- tRNA splicing I: 2, 9
- phosphatidylcholine biosynthesis II: 2, 6
- cell-surface glycoconjugate-linked phosphocholine biosynthesis: 2, 7
- GDP-L-fucose biosynthesis II (from L-fucose): 2, 1
- poly(ribitol phosphate) wall teichoic acid biosynthesis II (S. aureus): 2, 2
- poly(ribitol phosphate) wall teichoic acid biosynthesis I (B. subtilis): 2, 2
- L-selenocysteine biosynthesis I (bacteria): 2, 11
- nicotinate degradation III: 2, 5
- quinate degradation II: 2, 5
- 3-dehydroquinate biosynthesis I: 2, 9
- acetyl-CoA fermentation to butanoate: 2, 7
- superpathway of fatty acid biosynthesis initiation (E. coli): 2, 15
- cellulose and hemicellulose degradation (cellulolosome): 2, 7
- fructose 2,6-bisphosphate biosynthesis: 2, 9
- D-myo-inositol-5-phosphate metabolism: 2, 21
- protein N-glycosylation processing phase (plants and animals): 2, 6
- chitin degradation III (Serratia): 2, 8
- chitin degradation I (archaea): 2, 7
- (1,4)-beta-D-xylan degradation: 2, 51
- cellulose degradation II (fungi): 2, 8
- urate conversion to allantoin III: 2, 2
- urate conversion to allantoin II: 2, 2
- xanthohumol biosynthesis: 2, 4
- coumarins biosynthesis (engineered): 2, 1
- rosmarinic acid biosynthesis I: 2, 7
- plastoquinol-9 biosynthesis I: 2, 6
- ethylene biosynthesis I (plants): 2, 2
- gamma-glutamyl cycle: 2, 7
- hopanoid biosynthesis (bacteria): 2, 1
- diploterol and cycloartenol biosynthesis: 2, 1
- superpathway of glycolysis and the Entner-Doudoroff pathway: 2, 7
- ethanol degradation III: 2, 16
- methanogenesis from acetate: 2, 3
- pyruvate fermentation to acetate IV: 2, 3
- acetate and ATP formation from acetyl-CoA I: 2, 3
- gallate degradation III (anaerobic): 2, 3
- 2-deoxy-D-ribose degradation II: 2, 7
- pyruvate fermentation to (S)-acetoin: 2, 1
- pyruvate fermentation to (R)-acetoin I: 2, 1
- glutaryl-CoA degradation: 2, 12
- 2-methylpropene degradation: 2, 12
- pyruvate fermentation to butanol I: 2, 12
- (R)- and (S)-3-hydroxybutanoate biosynthesis (engineered): 2, 12
- pyruvate fermentation to butanoate: 2, 12
- crotonate fermentation (to acetate and cyclohexane carboxylate): 2, 12
- pyruvate fermentation to hexanol (engineered): 2, 12
- pyruvate fermentation to butanol II (engineered): 2, 12
- methyl tert-butyl ether degradation: 2, 12
- L-cysteine biosynthesis I: 2, 10
- mycobactin biosynthesis: 2, 3
- 4-aminobenzoate biosynthesis: 2, 2
- adenine and adenosine salvage V: 2, 7
- L-methionine degradation I (to L-homocysteine): 2, 5
- adenine and adenosine salvage I: 2, 2
- adenine salvage: 2, 2
- sulfate activation for sulfonation: 2, 5
- adenosine deoxyribonucleotides de novo biosynthesis: 2, 27
- L-arginine degradation III (arginine decarboxylase/agmatinase pathway): 2, 2
- putrescine biosynthesis I: 2, 2
- PWY-8188: 2, 6
- trehalose degradation VI (periplasmic): 2, 14
- flavonoid biosynthesis (in equisetum): 2, 6
- spermidine biosynthesis III: 2, 5
- L-arginine degradation VII (arginase 3 pathway): 2, 5
- L-arginine degradation I (arginase pathway): 2, 5
- putrescine biosynthesis III: 2, 9
- psilocybin biosynthesis: 2, 3
- L-tryptophan degradation VI (via tryptamine): 2, 6
- L-aspartate degradation II: 2, 9
- L-methionine biosynthesis IV: 2, 6
- 3-dehydroquinate biosynthesis II (archaea): 2, 6
- cremeomycin biosynthesis: 2, 6
- norspermidine biosynthesis: 2, 6
- spermidine biosynthesis II: 2, 6
- platensimycin biosynthesis: 2, 6
- grixazone biosynthesis: 2, 6
- choline degradation I: 2, 3
- glycine betaine biosynthesis I (Gram-negative bacteria): 2, 3
- uracil degradation I (reductive): 2, 2
- L-isoleucine biosynthesis V: 2, 6
- superoxide radicals degradation: 2, 24
- CMP phosphorylation: 2, 23
- itaconate degradation: 2, 3
- L-cysteine biosynthesis III (from L-homocysteine): 2, 5
- pyrimidine ribonucleosides salvage III: 2, 2
- pyrimidine deoxyribonucleosides degradation: 2, 6
- pyrimidine deoxyribonucleosides salvage: 2, 8
- pyrimidine ribonucleosides degradation: 2, 6
- pyrimidine ribonucleosides salvage II: 2, 6
- purine deoxyribonucleosides salvage: 2, 21
- biotin biosynthesis from 8-amino-7-oxononanoate I: 2, 4
- guanosine deoxyribonucleotides de novo biosynthesis I: 2, 27
- dolichol and dolichyl phosphate biosynthesis: 2, 4
- dTDP-4-O-demethyl-beta-L-noviose biosynthesis: 2, 2
- dTDP-L-daunosamine biosynthesis: 2, 2
- thiazole component of thiamine diphosphate biosynthesis II: 2, 25
- unsaturated, even numbered fatty acid beta-oxidation: 2, 6
- enterobactin biosynthesis: 2, 3
- choline biosynthesis I: 2, 6
- polyphosphate metabolism: 2, 3
- flavin biosynthesis IV (mammalian): 2, 3
- methyl phomopsenoate biosynthesis: 2, 11
- nitrate reduction II (assimilatory): 2, 6
- iron reduction and absorption: 2, 8
- trans, trans-farnesyl diphosphate biosynthesis: 2, 29
- L-ascorbate biosynthesis VII (plants, D-galacturonate pathway): 2, 3
- lacto-series glycosphingolipids biosynthesis: 2, 3
- pectin degradation II: 2, 1
- tetrahydrofolate salvage from 5,10-methenyltetrahydrofolate: 2, 8
- GDP-D-rhamnose biosynthesis: 2, 2
- GDP-6-deoxy-D-talose biosynthesis: 2, 2
- alginate biosynthesis I (algal): 2, 8
- alginate biosynthesis II (bacterial): 2, 8
- UDP-alpha-D-glucose biosynthesis I: 2, 16
- trehalose degradation II (cytosolic): 2, 13
- trehalose degradation V: 2, 14
- GDP-glucose biosynthesis: 2, 14
- L-idonate degradation: 2, 2
- sorbitol biosynthesis II: 2, 4
- GABA shunt: 2, 2
- L-glutamate degradation XI (reductive Stickland reaction): 2, 5
- PWY-8346: 2, 8
- ammonia assimilation cycle II: 2, 13
- ammonia assimilation cycle I: 2, 12
- glutaminyl-tRNAgln biosynthesis via transamidation: 2, 2
- ammonia assimilation cycle III: 2, 7
- glutathione biosynthesis: 2, 5
- glucosylglycerol biosynthesis: 2, 10
- glycerol degradation I: 2, 5
- creatine biosynthesis: 2, 2
- glycerophosphodiester degradation: 2, 46
- methylglyoxal degradation I: 2, 9
- mono-trans, poly-cis decaprenyl phosphate biosynthesis: 2, 31
- drosopterin and aurodrosopterin biosynthesis: 2, 3
- 6-hydroxymethyl-dihydropterin diphosphate biosynthesis IV (Plasmodium): 2, 3
- guanine and guanosine salvage II: 2, 4
- guanine and guanosine salvage: 2, 2
- tetrahydromethanopterin biosynthesis: 2, 2
- 6-hydroxymethyl-dihydropterin diphosphate biosynthesis II (Methanocaldococcus): 2, 2
- tetrahydrofolate biosynthesis II: 2, 5
- S-adenosyl-L-methionine salvage I: 2, 4
- L-methionine biosynthesis III: 2, 3
- L-threonine biosynthesis: 2, 4
- ferrichrome A biosynthesis: 2, 5
- gamma-hexachlorocyclohexane degradation: 2, 1
- traumatin and (Z)-3-hexen-1-yl acetate biosynthesis: 2, 7
- 1,5-anhydrofructose degradation: 2, 9
- beta-1,4-D-mannosyl-N-acetyl-D-glucosamine degradation: 2, 8
- crotonyl-CoA/ethylmalonyl-CoA/hydroxybutyryl-CoA cycle (engineered): 2, 2
- propanoyl CoA degradation I: 2, 7
- mRNA capping I: 2, 4
- myo-inositol biosynthesis: 2, 10
- phosphatidylinositol biosynthesis I (bacteria): 2, 21
- streptomycin biosynthesis: 2, 13
- myo-, chiro- and scyllo-inositol degradation: 2, 4
- myo-inositol degradation I: 2, 8
- NAD phosphorylation and transhydrogenation: 2, 8
- NAD phosphorylation and dephosphorylation: 2, 8
- CMP-N-acetylneuraminate biosynthesis I (eukaryotes): 2, 1
- nitrate reduction V (assimilatory): 2, 11
- hydroxymethylpyrimidine salvage: 2, 2
- L-citrulline degradation: 2, 2
- superpathway of ornithine degradation: 2, 5
- Methanobacterium thermoautotrophicum biosynthetic metabolism: 2, 4
- CO2 fixation into oxaloacetate (anaplerotic): 2, 6
- L-cysteine biosynthesis IX (Trichomonas vaginalis): 2, 4
- phosphatidylglycerol biosynthesis I (plastidic): 2, 4
- phosphatidylglycerol biosynthesis II (non-plastidic): 2, 4
- phosphatidylethanolamine biosynthesis I: 2, 4
- starch degradation V: 2, 11
- L-cysteine biosynthesis VII (from S-sulfo-L-cysteine): 2, 6
- beta-alanine biosynthesis II: 2, 3
- pseudouridine degradation: 2, 3
- 4-amino-2-methyl-5-diphosphomethylpyrimidine biosynthesis: 2, 3
- pyruvate fermentation to acetate V: 2, 6
- glycerol-3-phosphate to fumarate electron transfer: 2, 8
- canavanine biosynthesis: 2, 4
- methylsalicylate degradation: 2, 4
- palmitoleate biosynthesis IV (fungi and animals): 2, 11
- phosalacine biosynthesis: 2, 1
- phosphinothricin tripeptide biosynthesis: 2, 1
- 4-hydroxycoumarin and dicoumarol biosynthesis: 2, 3
- thymine degradation: 2, 2
- ceramide degradation: 2, 3
- arachidonate biosynthesis I (6-desaturase, lower eukaryotes): 2, 5
- cholesterol biosynthesis III (via desmosterol): 2, 3
- spermine and spermidine degradation III: 2, 2
- ganglio-series glycosphingolipids biosynthesis: 2, 2
- globo-series glycosphingolipids biosynthesis: 2, 2